One subsystem of SRR9219933.asm1 (Gibbons-Lab/2021_microbiome_course_data), a genome-scale metabolic model of an organism or community that the file does not name: 12 reactions and 11 genes.
The model file names no subsystems; reactions are grouped by the subsystem or pathway that their identifiers have in BiGG, VMH, KEGG or MetaCyc, so a group may be only a fragment of its pathway.

- Folate + NADPH + H+ → 7,8-Dihydrofolate + NADP+ in the cytosol. Folate reductase (EC 1.5.1.3), encoded by k141_46_345.
- ATP + Formate + 5,6,7,8-Tetrahydrofolate → 10-Formyltetrahydrofolate + ADP + Phosphate in the cytosol. Formate-tetrahydrofolate ligase (EC 6.3.4.3), encoded by k141_46_110 or k141_46_659.
- H2O + 5,10-Methenyltetrahydrofolate ⇌ 10-Formyltetrahydrofolate + H+ in the cytosol. Methenyltetrahydrofolate cyclohydrolase (EC 1.5.1.15, 3.5.4.9), encoded by k141_46_110 or k141_46_659.
- Glycine + NAD+ + 5,6,7,8-Tetrahydrofolate → CO2 + 5,10-Methylenetetrahydrofolate + NADH + Ammonium in the cytosol. Glycine Cleavage System (EC 1.4.4.2, 1.8.1.4, 2.1.2.10), encoded by k141_45_216 or (k141_45_216 and k141_46_1011).
- 5,10-Methylenetetrahydrofolate + NADP+ ⇌ 5,10-Methenyltetrahydrofolate + NADPH in the cytosol. Methylenetetrahydrofolate dehydrogenase (NADP) (EC 1.5.1.5), encoded by k141_46_110 or k141_46_659.
- H2O + 5,10-Methenyltetrahydrofolate → 10-Formyltetrahydrofolate + H+ in the cytosol. Methenyltetrahydrofolate cyclohydrolase (EC 1.5.1.15, 3.5.4.9), encoded by k141_46_659.
- H2O + 5,10-Methenyltetrahydrofolate → 5-Formyltetrahydrofolate + H+ in the cytosol. Tetrahydrofolate aminomethyltransferase (EC 2.1.2.10), encoded by k141_46_960.
- 5-Formyltetrahydrofolate + ATP → ADP + 5,10-Methenyltetrahydrofolate + Phosphate in the cytosol. 5 formethyltetrahydrofolate cyclo ligase (EC 6.3.3.2), encoded by k141_46_224.
- 5,10-Methylenetetrahydrofolate + NAD+ → 5,10-Methenyltetrahydrofolate + NADH in the cytosol. Methylenetetrahydrofolate dehydrogenase  NAD (EC 1.5.1.15), encoded by k141_46_659.
- 2 H+ + 5,10-Methylenetetrahydrofolate + NADPH → 5-Methyltetrahydrofolate + NADP+ in the cytosol. 5 10 methylenetetrahydrofolatereductase  NADPH (EC 1.5.1.20), encoded by k141_46_761.
- 2 Amino 4 hydroxy 6 hydroxymethyl 7 8 dihydropteridine + ATP → 2 Amino 4 hydroxy 6 hydroxymethyl 7 8 dihydropteridine diphosphate + AMP + H+ in the cytosol. 2-amino-4-hydroxy-6-hydroxymethyldihydropteridine diphosphokinase, encoded by k141_46_366 or k141_46_367 or k141_46_368.
- 2 Amino 4 hydroxy 6 hydroxymethyl 7 8 dihydropteridine diphosphate + 4-Aminobenzoate → Dihydropteroate + Diphosphate in the cytosol. Dihydropteroate synthase (EC 2.5.1.15), encoded by k141_46_367.

Genes: k141_46_367, k141_46_345, k141_46_224, k141_46_110, k141_46_659, k141_45_216, k141_46_1011, k141_46_366, k141_46_368, k141_46_761, k141_46_960

Subsystem: Folate Metabolism